AGORA2 Bacteroides sp 4 3 47FAA: Citric acid cycle
Organism: Bacteroides sp 4 3 47FAA
17 reactions and 17 genes.

reaction | equation | compartment | EC | gene rule | PMID
ACONTa: aconitase (half-reaction A, Citrate hydro-lyase) | Citrate <=> cis-Aconitate + Water | cytosol | 4.2.1.3 | 457394.3.peg.2076 | -
ACONTb: aconitase (half-reaction B, Isocitrate hydro-lyase) | cis-Aconitate + Water <=> Isocitrate | cytosol | 4.2.1.3 | 457394.3.peg.2076 | -
ICDHy: Isocitrate Dehydrogenase (NADP) | Isocitrate + Nicotinamide adenine dinucleotide phosphate => 2-Oxoglutarate + Carbon dioxide + Nicotinamide adenine dinucleotide phosphate - reduced | cytosol | 1.1.1.42 | 457394.3.2075_7.peg | -
OOR2r: 2-oxoglutarate synthase (rev) | Carbon dioxide + Reduced ferredoxin + Succinyl-CoA <=> 2-Oxoglutarate + Coenzyme A + Oxidized ferredoxin + proton | cytosol | 1.2.7.3 | 457394.3.1949_14.peg or 457394.3.1951_15.peg or 457394.3.1952_17.peg | -
OAASr: Oxaloacetate synthase, reversible | Citrate + Coenzyme A + proton <=> Acetyl-CoA + Water + Oxaloacetate | cytosol | 2.3.3.1, 2.3.3.3, 4.1.3.7 | 457394.3.2074.peg | -
MDH: Malate Dehydrogenase | L-malate + Nicotinamide adenine dinucleotide <=> proton + Nicotinamide adenine dinucleotide - reduced + Oxaloacetate | cytosol | 1.1.1.299, 1.1.1.37 | 457394.3.1633_38.peg or 457394.3.3766_38.peg | -
PPCKr: phosphoenolpyruvate carboxykinase | ATP + Oxaloacetate <=> ADP + Carbon dioxide + Phosphoenolpyruvate | cytosol | 4.1.1.49 | 457394.3.peg.218 | -
PC: pyruvate carboxylase | ATP + Bicarbonate + Pyruvate => ADP + proton + Oxaloacetate + hydrogenphosphate | cytosol | 6.4.1.1 | 457394.3.peg.1260 or 457394.3.peg.2053 | -
SUCD4: succinate dehyrdogenase | Flavin adenine dinucleotide reduced + Ubiquinone-8 <=> Flavin adenine dinucleotide oxidized + Ubiquinol-8 | cytosol | 1.3.99.1 | 457394.3.peg.506 and 457394.3.peg.507 | -
FRD2: fumarate reductase | Fumarate + Menaquinol 8 => Menaquinone 8 + Succinate | cytosol | 1.3.99.1 | 457394.3.506_23.peg or 457394.3.507_22.peg or 457394.3.508_25_32.peg | -
SUCDimq: succinate dehydrogenase (irreversible) (menaquinone8) | Menaquinone 8 + Succinate => Fumarate + Menaquinol 8 | cytosol | - | 457394.3.508_25_32.peg | -
FRD3: fumarate reductase | 2-Demethylmenaquinol 8 + Fumarate => 2-Demethylmenaquinone 8 + Succinate | cytosol | 1.3.99.1 | 457394.3.506_23.peg or 457394.3.507_22.peg or 457394.3.508_25_32.peg | -
SUCD1: succinate dehydrogenase | Flavin adenine dinucleotide oxidized + Succinate <=> Flavin adenine dinucleotide reduced + Fumarate | cytosol | 1.3.5.2 | - | -
FRD7: fumarate reductase | Fumarate + Ubiquinol-8 => Ubiquinone-8 + Succinate | cytosol | 1.3.99.1 | - | -
SUCDi: succinate dehydrogenase (irreversible) | Ubiquinone-8 + Succinate => Fumarate + Ubiquinol-8 | cytosol | 1.3.5.2 | 457394.3.508_25_32.peg | -
FUM: Fumarase | Fumarate + Water <=> L-malate | cytosol | 4.2.1.2 | 457394.3.2182_34.peg | -
SUCOAS: succinyl-CoA synthetase (ADP-forming) | ATP + Coenzyme A + Succinate <=> ADP + hydrogenphosphate + Succinyl-CoA | cytosol | 6.2.1.5 | - | -